A KEGG organism pathway
Organism: Mesorhizobium sp. AaZ16 (Prokaryotes > Bacteria > Alphaproteobacteria > Mesorhizobium)
Projected from a reference pathway through KEGG orthologs, so not all of it need apply to this organism.

Reaction sequence 1:
(1) Pyruvate => (S)-2-Acetolactate. (S)-2-Acetolactate + CO2 <=> 2 Pyruvate (R00226, EC 2.2.1.6). Catalysed by acetolactate synthase I/II/III large subunit: ACG873_15350, ACG873_16965; acetolactate synthase I/III small subunit: ilvN (ACG873_15345).
(2) (S)-2-Acetolactate <=> 3-Hydroxy-3-methyl-2-oxobutanoic acid (R05071, EC 1.1.1.86). Catalysed by ketol-acid reductoisomerase: ilvC (ACG873_15245).
(3) 3-Hydroxy-3-methyl-2-oxobutanoic acid => (R)-2,3-Dihydroxy-3-methylbutanoate. (R)-2,3-Dihydroxy-3-methylbutanoate + NADP+ <=> 3-Hydroxy-3-methyl-2-oxobutanoic acid + NADPH + H+ (R04440, EC 1.1.1.86). Catalysed by ketol-acid reductoisomerase: ilvC.
  Alternative to steps 2-3: (S)-2-Acetolactate => (R)-2,3-Dihydroxy-3-methylbutanoate. (R)-2,3-Dihydroxy-3-methylbutanoate + NADP+ <=> (S)-2-Acetolactate + NADPH + H+ (R04439, EC 1.1.1.86). Catalysed by ketol-acid reductoisomerase: ilvC.
(4) (R)-2,3-Dihydroxy-3-methylbutanoate => 3-Methyl-2-oxobutanoic acid. (R)-2,3-Dihydroxy-3-methylbutanoate <=> 3-Methyl-2-oxobutanoic acid + H2O (R04441, EC 4.2.1.9). Catalysed by dihydroxy-acid dehydratase: ilvD (ACG873_16170).
(5) 3-Methyl-2-oxobutanoic acid <=> L-Valine. L-Valine + 2-Oxoglutarate <=> 3-Methyl-2-oxobutanoic acid + L-Glutamate (R01214, EC 2.6.1.42). Catalysed by branched-chain amino acid aminotransferase: ACG873_05760, ACG873_18215.
(6) New starting compound: 2-Oxobutanoate => (S)-2-Aceto-2-hydroxybutanoate. Pyruvate + 2-Oxobutanoate <=> (S)-2-Aceto-2-hydroxybutanoate + CO2 (R08648, EC 2.2.1.6). Catalysed by acetolactate synthase I/II/III large subunit: ACG873_15350, ACG873_16965; acetolactate synthase I/III small subunit: ilvN.
(7) (S)-2-Aceto-2-hydroxybutanoate <=> (R)-3-Hydroxy-3-methyl-2-oxopentanoate (R05069, EC 1.1.1.86). Catalysed by ketol-acid reductoisomerase: ilvC.
(8) (R)-3-Hydroxy-3-methyl-2-oxopentanoate => (R)-2,3-Dihydroxy-3-methylpentanoate. (R)-2,3-Dihydroxy-3-methylpentanoate + NADP+ <=> (R)-3-Hydroxy-3-methyl-2-oxopentanoate + NADPH + H+ (R05068, EC 1.1.1.86). Catalysed by ketol-acid reductoisomerase: ilvC.
(9) (R)-2,3-Dihydroxy-3-methylpentanoate => (S)-3-Methyl-2-oxopentanoic acid. (R)-2,3-Dihydroxy-3-methylpentanoate <=> (S)-3-Methyl-2-oxopentanoic acid + H2O (R05070, EC 4.2.1.9). Catalysed by dihydroxy-acid dehydratase: ilvD.
(10) (S)-3-Methyl-2-oxopentanoic acid <=> L-Isoleucine. L-Isoleucine + 2-Oxoglutarate <=> (S)-3-Methyl-2-oxopentanoic acid + L-Glutamate (R02199, EC 2.6.1.42). Catalysed by branched-chain amino acid aminotransferase: ACG873_05760, ACG873_18215.

Reaction sequence 2 (genes listed for only part of it):
(1) L-Aspartate => 4-Phospho-L-aspartate. ATP + L-Aspartate <=> ADP + 4-Phospho-L-aspartate (R00480, EC 2.7.2.4). Catalysed by aspartate kinase: ACG873_20320.
(2) 4-Phospho-L-aspartate => L-Aspartate 4-semialdehyde. L-Aspartate 4-semialdehyde + Orthophosphate + NADP+ <=> 4-Phospho-L-aspartate + NADPH + H+ (R02291, EC 1.2.1.11). Catalysed by aspartate-semialdehyde dehydrogenase: ACG873_24025.
(3) L-Aspartate 4-semialdehyde => L-Homoserine. L-Homoserine + NAD+ <=> L-Aspartate 4-semialdehyde + NADH + H+ (R01773, EC 1.1.1.3). Catalysed by homoserine dehydrogenase: ACG873_10930. Alternatively: L-Homoserine + NADP+ <=> L-Aspartate 4-semialdehyde + NADPH + H+ (R01775, EC 1.1.1.3). Catalysed by homoserine dehydrogenase: ACG873_10930.
(4) L-Homoserine => O-Succinyl-L-homoserine. Succinyl-CoA + L-Homoserine <=> CoA + O-Succinyl-L-homoserine (R01777, EC 2.3.1.46). Catalysed by homoserine O-acetyltransferase/O-succinyltransferase: ACG873_20905.
(5) O-Succinyl-L-homoserine => L-Cystathionine. O-Succinyl-L-homoserine + L-Cysteine <=> L-Cystathionine + Succinate (R03260, EC 2.5.1.48). Catalysed by cystathionine gamma-synthase: ACG873_31330.
(6) From the product of step 3: L-Homoserine => O-Phospho-L-homoserine. ATP + L-Homoserine <=> ADP + O-Phospho-L-homoserine (R01771, EC 2.7.1.39). Catalysed by homoserine kinase type II: ACG873_05395.
(7) O-Phospho-L-homoserine => L-Cystathionine. Reaction R13363. No gene is listed for this step.
(8) L-Cystathionine => L-Homocysteine. L-Cystathionine + H2O <=> L-Homocysteine + Ammonia + Pyruvate (R01286, EC 4.4.1.13). Catalysed by cysteine-S-conjugate beta-lyase: ACG873_07375.
(9) L-Homocysteine => L-Methionine. 5-Methyltetrahydrofolate + L-Homocysteine <=> Tetrahydrofolate + L-Methionine (R00946, EC 2.1.1.13). Catalysed by 5-methyltetrahydrofolate--homocysteine methyltransferase: bmt (ACG873_14310), ACG873_14395. Alternatively: 5-Methyltetrahydropteroyltri-L-glutamate + L-Homocysteine <=> Tetrahydropteroyltri-L-glutamate + L-Methionine (R04405, EC 2.1.1.14). Catalysed by 5-methyltetrahydropteroyltriglutamate--homocysteine methyltransferase: ACG873_11570.

Reaction sequence 3:
(1) Phosphoenolpyruvate + D-Erythrose 4-phosphate => 2-Dehydro-3-deoxy-D-arabino-heptonate 7-phosphate. Phosphoenolpyruvate + D-Erythrose 4-phosphate + H2O <=> 2-Dehydro-3-deoxy-D-arabino-heptonate 7-phosphate + Orthophosphate (R01826, EC 2.5.1.54). Catalysed by 3-deoxy-7-phosphoheptulonate synthase: ACG873_12090.
(2) 2-Dehydro-3-deoxy-D-arabino-heptonate 7-phosphate => 3-Dehydroquinate. 2-Dehydro-3-deoxy-D-arabino-heptonate 7-phosphate <=> 3-Dehydroquinate + Orthophosphate (R03083, EC 4.2.3.4). Catalysed by 3-dehydroquinate synthase: aroB (ACG873_28715).
(3) 3-Dehydroquinate => 3-Dehydroshikimate. 3-Dehydroquinate <=> 3-Dehydroshikimate + H2O (R03084, EC 4.2.1.10). Catalysed by 3-dehydroquinate dehydratase II: ACG873_08085, ACG873_12380, aroQ (ACG873_12465).
(4) 3-Dehydroshikimate => Shikimate. Shikimate + NADP+ <=> 3-Dehydroshikimate + NADPH + H+ (R02413, EC 1.1.1.25). Catalysed by shikimate dehydrogenase: ACG873_24200.
(5) Shikimate => Shikimate 3-phosphate. ATP + Shikimate <=> ADP + Shikimate 3-phosphate (R02412, EC 2.7.1.71). Catalysed by shikimate kinase: ACG873_28720.
(6) Shikimate 3-phosphate => 5-O-(1-Carboxyvinyl)-3-phosphoshikimate. Phosphoenolpyruvate + Shikimate 3-phosphate <=> Orthophosphate + 5-O-(1-Carboxyvinyl)-3-phosphoshikimate (R03460, EC 2.5.1.19). Catalysed by 3-phosphoshikimate 1-carboxyvinyltransferase: aroA (ACG873_24615).
(7) 5-O-(1-Carboxyvinyl)-3-phosphoshikimate => Chorismate. 5-O-(1-Carboxyvinyl)-3-phosphoshikimate <=> Chorismate + Orthophosphate (R01714, EC 4.2.3.5). Catalysed by chorismate synthase: aroC (ACG873_05185).

Reaction sequence 4:
(1) Chorismate => Anthranilate. Chorismate + Ammonia <=> Anthranilate + Pyruvate + H2O (R00985, EC 4.1.3.27). Catalysed by anthranilate synthase: ACG873_18640. Alternatively: Chorismate + L-Glutamine <=> Anthranilate + Pyruvate + L-Glutamate (R00986, EC 4.1.3.27). Catalysed by anthranilate synthase: ACG873_18640.
(2) Anthranilate => N-(5-Phospho-D-ribosyl)anthranilate. N-(5-Phospho-D-ribosyl)anthranilate + Diphosphate <=> Anthranilate + 5-Phospho-alpha-D-ribose 1-diphosphate (R01073, EC 2.4.2.18). Catalysed by anthranilate phosphoribosyltransferase: trpD (ACG873_11160).
(3) N-(5-Phospho-D-ribosyl)anthranilate <=> 1-(2-Carboxyphenylamino)-1-deoxy-D-ribulose 5-phosphate (R03509, EC 5.3.1.24). Catalysed by phosphoribosylanthranilate isomerase: ACG873_26055.
(4) 1-(2-Carboxyphenylamino)-1-deoxy-D-ribulose 5-phosphate => Indoleglycerol phosphate. 1-(2-Carboxyphenylamino)-1-deoxy-D-ribulose 5-phosphate <=> Indoleglycerol phosphate + CO2 + H2O (R03508, EC 4.1.1.48). Catalysed by indole-3-glycerol phosphate synthase: trpC (ACG873_11165).
(5) Indoleglycerol phosphate => L-Tryptophan. L-Serine + Indoleglycerol phosphate <=> L-Tryptophan + D-Glyceraldehyde 3-phosphate + H2O (R02722, EC 4.2.1.20). Catalysed by tryptophan synthase alpha chain: trpA (ACG873_26045); tryptophan synthase beta chain: trpB (ACG873_26050).

Reaction sequence 5:
(1) L-Glutamate => N-Acetyl-L-glutamate. Acetyl-CoA + L-Glutamate <=> CoA + N-Acetyl-L-glutamate (R00259, EC 2.3.1.1). Catalysed by glutamate N-acetyltransferase / amino-acid N-acetyltransferase: argJ (ACG873_20420).
(2) N-Acetyl-L-glutamate => N-Acetyl-L-glutamate 5-phosphate. ATP + N-Acetyl-L-glutamate <=> ADP + N-Acetyl-L-glutamate 5-phosphate (R02649, EC 2.7.2.8). Catalysed by acetylglutamate kinase: argB (ACG873_28600).
(3) N-Acetyl-L-glutamate 5-phosphate => N-Acetyl-L-glutamate 5-semialdehyde. N-Acetyl-L-glutamate 5-semialdehyde + Orthophosphate + NADP+ <=> N-Acetyl-L-glutamate 5-phosphate + NADPH + H+ (R03443, EC 1.2.1.38). Catalysed by N-acetyl-gamma-glutamyl-phosphate reductase: argC (ACG873_12250).
(4) N-Acetyl-L-glutamate 5-semialdehyde => N-Acetylornithine. N-Acetylornithine + 2-Oxoglutarate <=> N-Acetyl-L-glutamate 5-semialdehyde + L-Glutamate (R02283, EC 2.6.1.11). Catalysed by acetylornithine/N-succinyldiaminopimelate aminotransferase: ACG873_29630.
(5) N-Acetylornithine => L-Ornithine. N-Acetylornithine + H2O <=> Acetate + L-Ornithine (R00669, EC 3.5.1.16). Catalysed by acetylornithine deacetylase: argE (ACG873_03420), argE (ACG873_17280). Alternatively: N-Acetylornithine + L-Glutamate <=> L-Ornithine + N-Acetyl-L-glutamate (R02282, EC 2.3.1.35). Catalysed by glutamate N-acetyltransferase / amino-acid N-acetyltransferase: argJ.

Reaction sequence 6:
(1) D-Fructose 6-phosphate + D-Glyceraldehyde 3-phosphate <=> D-Erythrose 4-phosphate + D-Xylulose 5-phosphate (R01067, EC 2.2.1.1). Catalysed by transketolase: tkt (ACG873_04635), tkt (ACG873_21925).
(2) D-Erythrose 4-phosphate + D-Fructose 6-phosphate <=> Sedoheptulose 7-phosphate + D-Glyceraldehyde 3-phosphate. Sedoheptulose 7-phosphate + D-Glyceraldehyde 3-phosphate <=> D-Erythrose 4-phosphate + D-Fructose 6-phosphate (R08575, EC 2.2.1.2). Catalysed by transaldolase: fsa (ACG873_23005).
(3) Sedoheptulose 7-phosphate + D-Glyceraldehyde 3-phosphate <=> D-Ribose 5-phosphate + D-Xylulose 5-phosphate (R01641, EC 2.2.1.1). Catalysed by transketolase: tkt.
(4) D-Xylulose 5-phosphate <=> D-Ribulose 5-phosphate. D-Ribulose 5-phosphate <=> D-Xylulose 5-phosphate (R01529, EC 5.1.3.1). Catalysed by ribulose-phosphate 3-epimerase: rpe (ACG873_04610), ACG873_13400.
(5) D-Ribulose 5-phosphate <=> D-Ribose 5-phosphate. D-Ribose 5-phosphate <=> D-Ribulose 5-phosphate (R01056, EC 5.3.1.6). Catalysed by ribose 5-phosphate isomerase A: rpiA (ACG873_12110).

Reaction sequence 7:
(1) 3-Phospho-D-glycerate <=> 3-Phosphonooxypyruvate. 3-Phospho-D-glycerate + NAD+ <=> 3-Phosphonooxypyruvate + NADH + H+ (R01513, EC 1.1.1.95). Catalysed by D-3-phosphoglycerate dehydrogenase / 2-oxoglutarate reductase: ACG873_13130, serA (ACG873_22285), ACG873_26420.
(2) 3-Phosphonooxypyruvate <=> O-Phospho-L-serine. O-Phospho-L-serine + 2-Oxoglutarate <=> 3-Phosphonooxypyruvate + L-Glutamate (R04173, EC 2.6.1.52). Catalysed by phosphoserine aminotransferase: ACG873_22290.
(3) O-Phospho-L-serine => L-Serine. O-Phospho-L-serine + H2O <=> L-Serine + Orthophosphate (R00582, EC 3.1.3.3). Catalysed by phosphoserine phosphatase: serB (ACG873_15395).

Reaction sequence 8:
(1) L-Glutamate => L-Glutamyl 5-phosphate. ATP + L-Glutamate <=> ADP + L-Glutamyl 5-phosphate (R00239, EC 2.7.2.11). Catalysed by glutamate 5-kinase: proB (ACG873_22795).
(2) L-Glutamyl 5-phosphate => L-Glutamate 5-semialdehyde. L-Glutamate 5-semialdehyde + Orthophosphate + NADP+ <=> L-Glutamyl 5-phosphate + NADPH + H+ (R03313, EC 1.2.1.41). Catalysed by glutamate-5-semialdehyde dehydrogenase: ACG873_22790.
(3) L-Glutamate 5-semialdehyde => (S)-1-Pyrroline-5-carboxylate. L-Glutamate 5-semialdehyde <=> (S)-1-Pyrroline-5-carboxylate + H2O (R03314). Non-enzymatic.
(4) (S)-1-Pyrroline-5-carboxylate => L-Proline. L-Proline + NADP+ <=> (S)-1-Pyrroline-5-carboxylate + NADPH + H+ (R01251, EC 1.5.1.2). Catalysed by pyrroline-5-carboxylate reductase: proC (ACG873_30495).

Reaction sequence 9:
(1) Carbamoyl phosphate + L-Ornithine => L-Citrulline. Carbamoyl phosphate + L-Ornithine <=> Orthophosphate + L-Citrulline (R01398, EC 2.1.3.3). Catalysed by ornithine carbamoyltransferase: argF (ACG873_29635).
(2) L-Citrulline + L-Aspartate => N-(L-Arginino)succinate. ATP + L-Citrulline + L-Aspartate <=> AMP + Diphosphate + N-(L-Arginino)succinate (R01954, EC 6.3.4.5). Catalysed by argininosuccinate synthase: ACG873_23860.
(3) N-(L-Arginino)succinate => L-Arginine + Fumarate. N-(L-Arginino)succinate <=> Fumarate + L-Arginine (R01086, EC 4.3.2.1). Catalysed by argininosuccinate lyase: ACG873_31805.

Reaction sequence 10:
(1) L-Serine => O-Acetyl-L-serine. L-Serine + Acetyl-CoA <=> O-Acetyl-L-serine + CoA (R00586, EC 2.3.1.30). Catalysed by serine O-acetyltransferase: cysE (ACG873_11805).
(2) O-Acetyl-L-serine + Hydrogen sulfide => L-Cysteine. O-Acetyl-L-serine + Hydrogen sulfide <=> L-Cysteine + Acetate (R00897, EC 2.5.1.47). Catalysed by cysteine synthase: ACG873_09075, cysK (ACG873_27640).

Reaction sequence 11 (genes listed for only part of it):
(1) L-Aspartate => 4-Phospho-L-aspartate. Reaction R00480 (ACG873_20320), as in step 1 of reaction sequence 2.
(2) 4-Phospho-L-aspartate => L-Aspartate 4-semialdehyde. Reaction R02291 (ACG873_24025), as in step 2 of reaction sequence 2.
(3) L-Aspartate 4-semialdehyde => (2S,4S)-4-Hydroxy-2,3,4,5-tetrahydrodipicolinate. L-Aspartate 4-semialdehyde + Pyruvate <=> (2S,4S)-4-Hydroxy-2,3,4,5-tetrahydrodipicolinate + H2O (R10147, EC 4.3.3.7). Catalysed by 4-hydroxy-tetrahydrodipicolinate synthase: ACG873_04430, dapA (ACG873_06455), ACG873_21085, ACG873_25485, ACG873_25525, ACG873_25815, ACG873_32000, ACG873_32275, ACG873_32345.
(4) (2S,4S)-4-Hydroxy-2,3,4,5-tetrahydrodipicolinate => 2,3,4,5-Tetrahydrodipicolinate. 2,3,4,5-Tetrahydrodipicolinate + NAD+ + H2O <=> (2S,4S)-4-Hydroxy-2,3,4,5-tetrahydrodipicolinate + NADH + H+ (R04198, EC 1.17.1.8). Catalysed by 4-hydroxy-tetrahydrodipicolinate reductase: dapB (ACG873_24745). Alternatively: 2,3,4,5-Tetrahydrodipicolinate + NADP+ + H2O <=> (2S,4S)-4-Hydroxy-2,3,4,5-tetrahydrodipicolinate + NADPH + H+ (R04199, EC 1.17.1.8). Catalysed by 4-hydroxy-tetrahydrodipicolinate reductase: dapB.
(5) 2,3,4,5-Tetrahydrodipicolinate => N-Succinyl-2-L-amino-6-oxoheptanedioate. Succinyl-CoA + 2,3,4,5-Tetrahydrodipicolinate + H2O <=> CoA + N-Succinyl-2-L-amino-6-oxoheptanedioate (R04365, EC 2.3.1.117). Catalysed by 2,3,4,5-tetrahydropyridine-2,6-dicarboxylate N-succinyltransferase: dapD (ACG873_28315).
(6) N-Succinyl-2-L-amino-6-oxoheptanedioate => N-Succinyl-LL-2,6-diaminoheptanedioate. N-Succinyl-LL-2,6-diaminoheptanedioate + 2-Oxoglutarate <=> N-Succinyl-2-L-amino-6-oxoheptanedioate + L-Glutamate (R04475, EC 2.6.1.17). Catalysed by acetylornithine/N-succinyldiaminopimelate aminotransferase: ACG873_29630.
(7) N-Succinyl-LL-2,6-diaminoheptanedioate => LL-2,6-Diaminoheptanedioate. N-Succinyl-LL-2,6-diaminoheptanedioate + H2O <=> Succinate + LL-2,6-Diaminoheptanedioate (R02734, EC 3.5.1.18). Catalysed by succinyl-diaminopimelate desuccinylase: ACG873_14170, dapE (ACG873_28290).
(8) LL-2,6-Diaminoheptanedioate <=> meso-2,6-Diaminoheptanedioate (R02735, EC 5.1.1.7). Catalysed by diaminopimelate epimerase: dapF (ACG873_23730).
(9) meso-2,6-Diaminoheptanedioate => L-Lysine. Reaction R00451. No gene is listed for this step.

Reaction sequence 12 (genes listed for only part of it):
(1) 5-Phospho-alpha-D-ribose 1-diphosphate => 1-(5-Phospho-D-ribosyl)-ATP. 1-(5-Phospho-D-ribosyl)-ATP + Diphosphate <=> ATP + 5-Phospho-alpha-D-ribose 1-diphosphate (R01071, EC 2.4.2.17). Catalysed by ATP phosphoribosyltransferase: hisG (ACG873_30945); ATP phosphoribosyltransferase regulatory subunit: ACG873_30940.
(2) 1-(5-Phospho-D-ribosyl)-ATP => Phosphoribosyl-AMP. Reaction R04035. No gene is listed for this step.
(3) Phosphoribosyl-AMP => 5-(5-Phospho-D-ribosylaminoformimino)-1-(5-phosphoribosyl)-imidazole-4-carboxamide. Phosphoribosyl-AMP + H2O <=> 5-(5-Phospho-D-ribosylaminoformimino)-1-(5-phosphoribosyl)-imidazole-4-carboxamide (R04037, EC 3.5.4.19). Catalysed by phosphoribosyl-AMP cyclohydrolase: hisI (ACG873_10910).
(4) 5-(5-Phospho-D-ribosylaminoformimino)-1-(5-phosphoribosyl)-imidazole-4-carboxamide <=> N-(5'-Phospho-D-1'-ribulosylformimino)-5-amino-1-(5''-phospho-D-ribosyl)-4-imidazolecarboxamide (R04640, EC 5.3.1.16). Catalysed by phosphoribosylformimino-5-aminoimidazole carboxamide ribotide isomerase: ACG873_04720, hisA (ACG873_24300).
(5) N-(5'-Phospho-D-1'-ribulosylformimino)-5-amino-1-(5''-phospho-D-ribosyl)-4-imidazolecarboxamide => D-erythro-1-(Imidazol-4-yl)glycerol 3-phosphate. N-(5'-Phospho-D-1'-ribulosylformimino)-5-amino-1-(5''-phospho-D-ribosyl)-4-imidazolecarboxamide + L-Glutamine <=> D-erythro-1-(Imidazol-4-yl)glycerol 3-phosphate + 1-(5'-Phosphoribosyl)-5-amino-4-imidazolecarboxamide + L-Glutamate (R04558, EC 4.3.2.10). Catalysed by imidazole glycerol-phosphate synthase subunit HisF: hisF (ACG873_24305); imidazole glycerol-phosphate synthase subunit HisH: hisH (ACG873_24295).
(6) D-erythro-1-(Imidazol-4-yl)glycerol 3-phosphate => 3-(Imidazol-4-yl)-2-oxopropyl phosphate. D-erythro-1-(Imidazol-4-yl)glycerol 3-phosphate <=> 3-(Imidazol-4-yl)-2-oxopropyl phosphate + H2O (R03457, EC 4.2.1.19). Catalysed by imidazoleglycerol-phosphate dehydratase: hisB (ACG873_24285).
(7) 3-(Imidazol-4-yl)-2-oxopropyl phosphate => L-Histidinol phosphate. L-Histidinol phosphate + 2-Oxoglutarate <=> 3-(Imidazol-4-yl)-2-oxopropyl phosphate + L-Glutamate (R03243, EC 2.6.1.9). Catalysed by histidinol-phosphate aminotransferase: ACG873_06365, hisC (ACG873_08275), hisC (ACG873_20900).
(8) L-Histidinol phosphate => L-Histidinol. L-Histidinol phosphate + H2O <=> L-Histidinol + Orthophosphate (R03013, EC 3.1.3.15). Catalysed by histidinol-phosphatase: hisN (ACG873_19360).
(9) L-Histidinol => L-Histidinal. L-Histidinol + NAD+ <=> L-Histidinal + NADH + H+ (R03012, EC 1.1.1.23). Catalysed by histidinol dehydrogenase: hisD (ACG873_00580), hisD (ACG873_30385).
(10) L-Histidinal => L-Histidine. L-Histidinal + H2O + NAD+ <=> L-Histidine + NADH + H+ (R01163, EC 1.1.1.23). Catalysed by histidinol dehydrogenase: hisD.

Reaction sequence 13 (genes listed for only part of it):
(1) Glycerone phosphate <=> D-Glyceraldehyde 3-phosphate. D-Glyceraldehyde 3-phosphate <=> Glycerone phosphate (R01015, EC 5.3.1.1). Catalysed by triosephosphate isomerase (TIM): tpiA (ACG873_11150).
(2) D-Glyceraldehyde 3-phosphate <=> 3-Phospho-D-glyceroyl phosphate. D-Glyceraldehyde 3-phosphate + Orthophosphate + NAD+ <=> 3-Phospho-D-glyceroyl phosphate + NADH + H+ (R01061, EC 1.2.1.12). Catalysed by glyceraldehyde 3-phosphate dehydrogenase (phosphorylating): gap (ACG873_21930).
(3) 3-Phospho-D-glyceroyl phosphate <=> 3-Phospho-D-glycerate. ATP + 3-Phospho-D-glycerate <=> ADP + 3-Phospho-D-glyceroyl phosphate (R01512, EC 2.7.2.3). Catalysed by phosphoglycerate kinase: ACG873_21940.
(4) 3-Phospho-D-glycerate <=> 2-Phospho-D-glycerate. Reaction R01518. No gene is listed for this step.
(5) 2-Phospho-D-glycerate <=> Phosphoenolpyruvate. 2-Phospho-D-glycerate <=> Phosphoenolpyruvate + H2O (R00658, EC 4.2.1.11). Catalysed by enolase 1/2/3: eno (ACG873_10745).
(6) Phosphoenolpyruvate => Pyruvate. ATP + Pyruvate <=> ADP + Phosphoenolpyruvate (R00200, EC 2.7.1.40). Catalysed by pyruvate kinase: pyk (ACG873_22105).

Reaction sequence 14:
(1) Chorismate <=> Prephenate (R01715, EC 5.4.99.5). Catalysed by chorismate mutase: ACG873_23820.
(2) Prephenate => Phenylpyruvate. Prephenate <=> Phenylpyruvate + H2O + CO2 (R01373, EC 4.2.1.51, 4.2.1.91). Catalysed by cyclohexadienyl dehydratase: ACG873_00115; prephenate dehydratase: ACG873_28545.
(3) Phenylpyruvate => L-Phenylalanine. L-Phenylalanine + 2-Oxoglutarate <=> Phenylpyruvate + L-Glutamate (R00694, EC 2.6.1.1, 2.6.1.9). Catalysed by aspartate aminotransferase: ACG873_17950; histidinol-phosphate aminotransferase: ACG873_06365, hisC.

Reaction sequence 15 (genes listed for only part of it):
(1) D-Ribulose 5-phosphate + Formaldehyde <=> D-arabino-Hex-3-ulose 6-phosphate. Reaction R05338. No gene is listed for this step.
(2) D-arabino-Hex-3-ulose 6-phosphate <=> D-Fructose 6-phosphate (R05339, EC 5.3.1.27). Catalysed by 6-phospho-3-hexuloisomerase: hxlB (ACG873_23240).
(3) D-Fructose 6-phosphate <=> D-Fructose 1,6-bisphosphate. ATP + D-Fructose 6-phosphate <=> ADP + D-Fructose 1,6-bisphosphate (R00756, EC 2.7.1.11). Catalysed by ATP-dependent phosphofructokinase / diphosphate-dependent phosphofructokinase: ACG873_20020.
(4) D-Fructose 1,6-bisphosphate <=> D-Glyceraldehyde 3-phosphate. D-Fructose 1,6-bisphosphate <=> Glycerone phosphate + D-Glyceraldehyde 3-phosphate (R01068, EC 4.1.2.13). Catalysed by fructose-bisphosphate aldolase, class I: ACG873_21945; fructose-bisphosphate aldolase, class II: fba (ACG873_04630).

Reaction sequence 16 (genes listed for only part of it):
(1) Pyruvate => (R)-2-Methylmalate. Reaction R07399. No gene is listed for this step.
(2) (R)-2-Methylmalate => 2-Methylmaleate. (R)-2-Methylmalate <=> 2-Methylmaleate + H2O (R03896, EC 4.2.1.35). Catalysed by 3-isopropylmalate/(R)-2-methylmalate dehydratase large subunit: leuC (ACG873_23570); 3-isopropylmalate/(R)-2-methylmalate dehydratase small subunit: leuD (ACG873_23990).
(3) 2-Methylmaleate => D-erythro-3-Methylmalate. 2-Methylmaleate + H2O <=> D-erythro-3-Methylmalate (R03898, EC 4.2.1.35). Catalysed by 3-isopropylmalate/(R)-2-methylmalate dehydratase large subunit: leuC; 3-isopropylmalate/(R)-2-methylmalate dehydratase small subunit: leuD.
(4) D-erythro-3-Methylmalate => 2-Oxobutanoate. 2-Oxobutanoate + CO2 + NADH + H+ <=> D-erythro-3-Methylmalate + NAD+ (R00994, EC 1.1.1.85). Catalysed by 3-isopropylmalate dehydrogenase: leuB (ACG873_24010).

Reaction sequence 17 (genes listed for only part of it):
(1) Oxaloacetate + Acetyl-CoA => Citrate. Citrate + CoA <=> Acetyl-CoA + H2O + Oxaloacetate (R00351, EC 2.3.3.1). Catalysed by citrate synthase: gltA (ACG873_11195), ACG873_27080.
(2) Citrate => Isocitrate. Reaction R01325 then R01900 or R01324. No gene is listed for this step.
(3) Isocitrate => 2-Oxoglutarate. Isocitrate + NADP+ <=> Oxalosuccinate + NADPH + H+ (R01899, EC 1.1.1.42). Catalysed by isocitrate dehydrogenase: ACG873_12615. Then: Oxalosuccinate <=> 2-Oxoglutarate + CO2 (R00268, EC 1.1.1.42). Catalysed by isocitrate dehydrogenase: ACG873_12615. Alternatively: Isocitrate + NADP+ <=> 2-Oxoglutarate + CO2 + NADPH + H+ (R00267, EC 1.1.1.42). Catalysed by isocitrate dehydrogenase: ACG873_12615.

Further reactions:
  N-Acetyl-L-citrulline => L-Citrulline. N-Acetyl-L-citrulline + H2O <=> Acetate + L-Citrulline (R09107, EC 3.5.1.16). Catalysed by acetylornithine deacetylase: argE.
  L-Threonine => 2-Oxobutanoate. L-Threonine <=> 2-Oxobutanoate + Ammonia (R00996, EC 4.3.1.19). Catalysed by threonine dehydratase: ACG873_05670, ilvA (ACG873_13890), eutB (ACG873_16225).
  L-Methionine => S-Adenosyl-L-methionine. Orthophosphate + Diphosphate + S-Adenosyl-L-methionine <=> ATP + L-Methionine + H2O (R00177, EC 2.5.1.6). Catalysed by S-adenosylmethionine synthetase: metK (ACG873_27985), metK (ACG873_32425).
  S-Adenosyl-L-homocysteine => S-Ribosyl-L-homocysteine. S-Adenosyl-L-homocysteine + H2O <=> S-Ribosyl-L-homocysteine + Adenine (R00194, EC 3.2.2.9). Catalysed by adenosylhomocysteine nucleosidase: ACG873_30970.
  L-Cystathionine => L-Cysteine. L-Cystathionine + H2O <=> L-Cysteine + Ammonia + 2-Oxobutanoate (R01001, EC 4.4.1.1). Catalysed by cystathionine gamma-lyase: ACG873_15790.
  L-Arginine => L-Ornithine + Urea. L-Arginine + H2O <=> L-Ornithine + Urea (R00551, EC 3.5.3.1). Catalysed by arginase: ACG873_15355, ACG873_20425, ACG873_30635.
  O-Phospho-L-homoserine => L-Threonine. O-Phospho-L-homoserine + H2O <=> L-Threonine + Orthophosphate (R01466, EC 4.2.3.1). Catalysed by threonine synthase: thrC (ACG873_05435).
  Prephenate => 3-(4-Hydroxyphenyl)pyruvate. Prephenate + NAD+ <=> 3-(4-Hydroxyphenyl)pyruvate + CO2 + NADH + H+ (R01728, EC 1.3.1.12). Catalysed by cyclohexadieny/prephenate dehydrogenase: ACG873_20895.
  3-(4-Hydroxyphenyl)pyruvate => L-Tyrosine. L-Tyrosine + 2-Oxoglutarate <=> 3-(4-Hydroxyphenyl)pyruvate + L-Glutamate (R00734, EC 2.6.1.1, 2.6.1.9). Catalysed by aspartate aminotransferase: ACG873_17950; histidinol-phosphate aminotransferase: ACG873_06365, hisC.
  L-Arogenate => L-Tyrosine. L-Arogenate + NAD+ <=> L-Tyrosine + CO2 + NADH + H+ (R00732, EC 1.3.1.43). Catalysed by cyclohexadieny/prephenate dehydrogenase: ACG873_20895.
  L-Arogenate => L-Phenylalanine. L-Arogenate <=> L-Phenylalanine + H2O + CO2 (R00691, EC 4.2.1.51, 4.2.1.91). Catalysed by cyclohexadienyl dehydratase: ACG873_00115; prephenate dehydratase: ACG873_28545.
  D-Ribose 5-phosphate => 5-Phospho-alpha-D-ribose 1-diphosphate. ATP + D-Ribose 5-phosphate <=> AMP + 5-Phospho-alpha-D-ribose 1-diphosphate (R01049, EC 2.7.6.1). Catalysed by ribose-phosphate pyrophosphokinase: ACG873_18285.
  Pyruvate => Oxaloacetate. ATP + Pyruvate + HCO3- <=> ADP + Orthophosphate + Oxaloacetate (R00344, EC 6.4.1.1). Catalysed by pyruvate carboxylase: pyc (ACG873_22655).
  3-Methyl-2-oxobutanoic acid => alpha-Isopropylmalate. alpha-Isopropylmalate + CoA <=> Acetyl-CoA + 3-Methyl-2-oxobutanoic acid + H2O (R01213, EC 2.3.3.13). Catalysed by 2-isopropylmalate synthase: cimA (ACG873_06775).
  alpha-Isopropylmalate => (2R,3S)-3-Isopropylmalate. (2R,3S)-3-Isopropylmalate <=> alpha-Isopropylmalate (R10170, EC 4.2.1.33). Catalysed by 3-isopropylmalate/(R)-2-methylmalate dehydratase large subunit: leuC; 3-isopropylmalate/(R)-2-methylmalate dehydratase small subunit: leuD.
  (2R,3S)-3-Isopropylmalate => 4-Methyl-2-oxopentanoate. (2R,3S)-3-Isopropylmalate + NAD+ <=> 4-Methyl-2-oxopentanoate + CO2 + NADH + H+ (R10052, EC 1.1.1.85). Catalysed by 3-isopropylmalate dehydrogenase: leuB.
  L-Aspartate <=> Oxaloacetate. L-Aspartate + 2-Oxoglutarate <=> Oxaloacetate + L-Glutamate (R00355, EC 2.6.1.1). Catalysed by aspartate aminotransferase: ACG873_17950.
  L-Aspartate => L-Asparagine. ATP + L-Aspartate + L-Glutamine + H2O <=> AMP + Diphosphate + L-Asparagine + L-Glutamate (R00578, EC 6.3.5.4). Catalysed by asparagine synthase (glutamine-hydrolysing): asnB (ACG873_01090).
  L-Glutamate => L-Glutamine. ATP + L-Glutamate + Ammonia <=> ADP + Orthophosphate + L-Glutamine (R00253, EC 6.3.1.2). Catalysed by glutamine synthetase: ACG873_09725, glnA (ACG873_09730), ACG873_10265, ACG873_19460, ACG873_19795, ACG873_30595.
  L-Glutamine => L-Glutamate. 2 L-Glutamate + NADP+ <=> L-Glutamine + 2-Oxoglutarate + NADPH + H+ (R00114, EC 1.4.1.13). Catalysed by glutamate synthase (NADPH) small chain: ACG873_19320.
  L-Threonine <=> Glycine. L-Threonine <=> Glycine + Acetaldehyde (R00751, EC 4.1.2.48). Catalysed by threonine aldolase: ACG873_19340.
  Glycine <=> L-Serine. 5,10-Methylenetetrahydrofolate + Glycine + H2O <=> Tetrahydrofolate + L-Serine (R00945, EC 2.1.2.1). Catalysed by glycine hydroxymethyltransferase: glyA (ACG873_08500), glyA (ACG873_32430).
  L-Serine => Pyruvate. L-Serine <=> Pyruvate + Ammonia (R00220, EC 4.3.1.17, 4.3.1.19). Catalysed by L-serine dehydratase: ACG873_11365; threonine dehydratase: ACG873_05670, ilvA, eutB.
  (S)-1-Pyrroline-5-carboxylate => L-Proline. L-Proline + NAD+ <=> (S)-1-Pyrroline-5-carboxylate + NADH + H+ (R01248, EC 1.5.1.2). Catalysed by pyrroline-5-carboxylate reductase: proC.
  O-Phospho-L-serine => L-Cysteine. O-Phospho-L-serine + Hydrogen sulfide <=> L-Cysteine + Orthophosphate (R07274, EC 2.5.1.47). Catalysed by cysteine synthase: ACG873_09075, cysK.
  L-Phenylalanine => L-Tyrosine. Tetrahydrobiopterin + L-Phenylalanine + Oxygen <=> Dihydrobiopterin + L-Tyrosine + H2O (R01795, EC 1.14.16.1). Catalysed by phenylalanine-4-hydroxylase: phhA (ACG873_28490).
  L-Histidinol => L-Histidine. L-Histidinol + 2 NAD+ + H2O <=> L-Histidine + 2 NADH + 2 H+ (R01158, EC 1.1.1.23). Catalysed by histidinol dehydrogenase: hisD.
  L-Leucine <=> 4-Methyl-2-oxopentanoate. L-Leucine + 2-Oxoglutarate <=> 4-Methyl-2-oxopentanoate + L-Glutamate (R01090, EC 2.6.1.42). Catalysed by branched-chain amino acid aminotransferase: ACG873_05760, ACG873_18215.

This pathway is Biosynthesis of amino acids - Mesorhizobium sp. AaZ16.
KEGG pathway meaa01230
Class: Pathway map

This map presents a modular architecture of the biosynthesis pathways of twenty amino acids, which may be viewed as consisting of the core part and its extensions. The core part is the KEGG module for conversion of three-carbon compounds from glyceraldehyde-3P to pyruvate, together with the pathways around serine and glycine. This KEGG module is the most conserved one in the KEGG MODULE database and is found in almost all the completely sequenced genomes. The extensions are the pathways containing the reaction modules RM001, RM033, RM032, and RM002 for biosynthesis of branched-chain amino acids (left) and basic amino acids (bottom), and the pathways for biosynthesis of histidine and aromatic amino acids (top right). It is interesting to note that the so-called essential amino acids that cannot be synthesized in human and other organisms generally appear in these extensions. Furthermore, the bottom extension of basic amino acids appears to be most divergent containing multiple pathways for lysine biosynthesis and multiple gene sets for arginine biosynthesis.

Modules complete in this genome:
  Valine/isoleucine biosynthesis, pyruvate => valine / 2-oxobutanoate => isoleucine (M00019)
  Serine biosynthesis, glycerate-3P => serine (M00020)
  Cysteine biosynthesis, serine => cysteine (M00021)
  Shikimate pathway, phosphoenolpyruvate + erythrose-4P => chorismate (M00022)
  Tryptophan biosynthesis, chorismate => tryptophan (M00023)
  Ornithine biosynthesis, glutamate => ornithine (M00028)
  PRPP biosynthesis, ribose-5P => PRPP (M00005)
  Pentose phosphate pathway, non-oxidative phase, fructose-6P => ribose-5P (M00007)
  Proline biosynthesis, glutamate => proline (M00015)
  Methionine biosynthesis, aspartate => homoserine => methionine (M00017)
  Threonine biosynthesis, aspartate => homoserine => threonine (M00018)
  Isoleucine biosynthesis, threonine => 2-oxobutanoate => isoleucine (M00570)
  Leucine biosynthesis, 2-oxoisovalerate => 2-oxoisocaproate (M00432)
  Arginine biosynthesis, ornithine => arginine (M00844)
